Pathway: Carbon fixation in photosynthetic organisms - Sphingobium fuliginis ATCC 27551
KEGG pathway sufl00710
Organism: Sphingobium fuliginis ATCC 27551 (Prokaryotes > Bacteria > Alphaproteobacteria > Sphingobium)
Projected from a reference pathway through KEGG orthologs, so not all of it need apply to this organism.
Only part of this genome's gene assignments is listed here.
Class: Metabolism > Energy metabolism

Reductive pentose phosphate cycle (Calvin cycle) (module M00165, partly present):
(1) CO2 + D-Ribulose 1,5-bisphosphate => 3-Phospho-D-glycerate. Reaction R00024.
(2) 3-Phospho-D-glycerate => 3-Phospho-D-glyceroyl phosphate. ATP + 3-Phospho-D-glycerate <=> ADP + 3-Phospho-D-glyceroyl phosphate (R01512, EC 2.7.2.3). Catalysed by phosphoglycerate kinase: FIL70_09800.
(3) 3-Phospho-D-glyceroyl phosphate => D-Glyceraldehyde 3-phosphate. D-Glyceraldehyde 3-phosphate + Orthophosphate + NAD+ <=> 3-Phospho-D-glyceroyl phosphate + NADH + H+ (R01061, EC 1.2.1.12). Catalysed by glyceraldehyde 3-phosphate dehydrogenase (phosphorylating): gap (FIL70_09805).
(4) D-Glyceraldehyde 3-phosphate <=> Glycerone phosphate (R01015, EC 5.3.1.1). Catalysed by triosephosphate isomerase (TIM): FIL70_02730.
(5) D-Glyceraldehyde 3-phosphate + Glycerone phosphate => D-Fructose 1,6-bisphosphate. D-Fructose 1,6-bisphosphate <=> Glycerone phosphate + D-Glyceraldehyde 3-phosphate (R01068, EC 4.1.2.13). Catalysed by fructose-bisphosphate aldolase, class I: FIL70_09795.
(6) D-Fructose 1,6-bisphosphate => D-Fructose 6-phosphate. D-Fructose 1,6-bisphosphate + H2O <=> D-Fructose 6-phosphate + Orthophosphate (R00762, EC 3.1.3.11). Catalysed by fructose-1,6-bisphosphatase I: FIL70_10540; fructose-1,6-bisphosphatase II / sedoheptulose-1,7-bisphosphatase: glpX (FIL70_18160).
(7) D-Fructose 6-phosphate + D-Glyceraldehyde 3-phosphate <=> D-Erythrose 4-phosphate + D-Xylulose 5-phosphate (R01067, EC 2.2.1.1). Catalysed by transketolase: tkt (FIL70_09810).
(8) D-Erythrose 4-phosphate + Glycerone phosphate => Sedoheptulose 1,7-bisphosphate. Sedoheptulose 1,7-bisphosphate <=> Glycerone phosphate + D-Erythrose 4-phosphate (R01829, EC 4.1.2.13). Catalysed by fructose-bisphosphate aldolase, class I: FIL70_09795.
(9) From the product of step 7: D-Erythrose 4-phosphate + D-Fructose 6-phosphate => Sedoheptulose 7-phosphate + D-Glyceraldehyde 3-phosphate. Sedoheptulose 7-phosphate + D-Glyceraldehyde 3-phosphate <=> D-Erythrose 4-phosphate + D-Fructose 6-phosphate (R08575, EC 2.2.1.2). Catalysed by transaldolase: fsa (FIL70_01240).
(10) From the product of step 8: Sedoheptulose 1,7-bisphosphate => Sedoheptulose 7-phosphate. Sedoheptulose 1,7-bisphosphate + H2O <=> Sedoheptulose 7-phosphate + Orthophosphate (R01845, EC 3.1.3.11, 3.1.3.37). Catalysed by fructose-1,6-bisphosphatase II / sedoheptulose-1,7-bisphosphatase: glpX.
(11) Sedoheptulose 7-phosphate + D-Glyceraldehyde 3-phosphate <=> D-Ribose 5-phosphate + D-Xylulose 5-phosphate (R01641, EC 2.2.1.1). Catalysed by transketolase: tkt.
(12) D-Ribose 5-phosphate <=> D-Ribulose 5-phosphate (R01056, EC 5.3.1.6). Catalysed by ribose 5-phosphate isomerase B: rpiB (FIL70_05535).
(13) From the product of step 11: D-Xylulose 5-phosphate => D-Ribulose 5-phosphate. Reaction R01529.
(14) D-Ribulose 5-phosphate => D-Ribulose 1,5-bisphosphate. Reaction R01523.

Further reactions:
- Oxaloacetate => (S)-Malate. (S)-Malate + NAD+ <=> Oxaloacetate + NADH + H+ (R00342, EC 1.1.1.37). Catalysed by malate dehydrogenase: mdh (FIL70_01375).
- (S)-Malate <=> Pyruvate + CO2. (S)-Malate + NADP+ <=> Pyruvate + CO2 + NADPH + H+ (R00216, EC 1.1.1.40). Catalysed by malate dehydrogenase (oxaloacetate-decarboxylating)(NADP+): FIL70_15540.

Modules complete in this genome:
- CAM (Crassulacean acid metabolism), light (M00169)
